AGORA2 Escherichia coli KTE34: Glycine, serine, alanine, and threonine metabolism
Organism: Escherichia coli KTE34
21 reactions and 37 genes.

- ammonioacetone + Water + O2 -> Hydrogen peroxide + methylglyoxal + Ammonium in the cytosol. Aminoacetone:Oxygen Oxidoreductase (Deaminating) (Flavin-Containing) (EC 1.4.3.21, 1.4.3.4, 1.4.3.6), encoded by WEY_RS15935.
- L-aspartate + ATP -> 4-Phospho-L-aspartate + ADP in the cytosol. aspartate kinase, irreversible, encoded by 1169352.3.18.peg or 1169352.3.475.peg or 1169352.3.4856.peg.
- L-Aspartate 4-semialdehyde + Nicotinamide adenine dinucleotide phosphate + hydrogenphosphate <-> 4-Phospho-L-aspartate + proton + Nicotinamide adenine dinucleotide phosphate - reduced in the cytosol. aspartate-semialdehyde dehydrogenase (EC 1.2.1.11), encoded by 1169352.3.4306_2.peg.
- Choline + Nicotinamide adenine dinucleotide -> betaine aldehyde + proton + Nicotinamide adenine dinucleotide - reduced in the cytosol. choline dehydrogenase (EC 1.1.1.-, 1.1.1.1), encoded by (WEY_RS19395 or WP_016230838.1) or (WP_001058802.1 or WEY_RS02140 or WEY_RS11415 or WEY_RS15515 or WP_000741518.1 or WEY_RS21360 or WP_000737348.1 or WEY_RS19330).
- betaine aldehyde + Water + Nicotinamide adenine dinucleotide -> glycine betaine + 2 proton + Nicotinamide adenine dinucleotide - reduced in the cytosol. betaine-aldehyde dehydrogenase (EC 1.2.1.8), encoded by WEY_RS19390.
- betaine aldehyde + Water + Nicotinamide adenine dinucleotide phosphate -> glycine betaine + 2 proton + Nicotinamide adenine dinucleotide phosphate - reduced in the cytosol. betaine-aldehyde dehydrogenase (EC 1.2.1.8), encoded by WEY_RS19390.
- L-homoserine + Nicotinamide adenine dinucleotide <-> L-Aspartate 4-semialdehyde + proton + Nicotinamide adenine dinucleotide - reduced in the cytosol. homoserine dehydrogenase (NADH) (EC 1.1.1.3), encoded by 1169352.3.475_1.peg or 1169352.3.4856_1.peg.
- L-homoserine + Nicotinamide adenine dinucleotide phosphate <-> L-Aspartate 4-semialdehyde + proton + Nicotinamide adenine dinucleotide phosphate - reduced in the cytosol. homoserine dehydrogenase (NADPH) (EC 1.1.1.3), encoded by 1169352.3.475.peg or 1169352.3.4856.peg.
- ATP + L-homoserine -> ADP + proton + O-phosphonato-L-homoserine(2-) in the cytosol. homoserine kinase (EC 2.7.1.39), encoded by 1169352.3.476_6.peg.
- Water + O-phosphonato-L-homoserine(2-) -> hydrogenphosphate + L-threonine in the cytosol. Threonine Synthase (EC 4.2.3.1), encoded by 1169352.3.477.peg.
- L-threonine -> Acetaldehyde + Glycine in the cytosol. Threonine aldolase, encoded by 1169352.3.2899.peg.
- Glycine + proton + Lipoylprotein -> S-Aminomethyldihydrolipoylprotein + Carbon dioxide in the cytosol. glycine-cleavage complex (EC 1.4.4.2), encoded by WEY_RS05995.
- S-Aminomethyldihydrolipoylprotein + 5,6,7,8-Tetrahydrofolate -> Dihydrolipolprotein + 5,10-Methylenetetrahydrofolate + Ammonium in the cytosol. glycine cleavage complex (EC 2.1.2.10), encoded by (WEY_RS05990 and WEY_RS05985) or (WP_001028612.1 or WEY_RS07775).
- Dihydrolipolprotein + Nicotinamide adenine dinucleotide -> proton + Lipoylprotein + Nicotinamide adenine dinucleotide - reduced in the cytosol. glycine-cleavage complex (EC 1.8.1.4), encoded by WEY_RS20115 or (WEY_RS05995 and WEY_RS05990) or (unknown gene and WEY_RS05990 and unknown gene).
- L-serine + 5,6,7,8-Tetrahydrofolate <-> Glycine + Water + 5,10-Methylenetetrahydrofolate in the cytosol. Glycine Hydroxymethyltransferase, Reversible (EC 2.1.2.1), encoded by 1169352.3.3325.peg.
- Acetyl-CoA + Glycine <-> L-2-amino-3-oxobutanoic acid + Coenzyme A in the cytosol. glycine C-acetyltransferase (EC 2.3.1.29), encoded by 1169352.3.3831_5.peg or 1169352.3.4545_4.peg.
- Nicotinamide adenine dinucleotide + L-threonine -> L-2-amino-3-oxobutanoic acid + proton + Nicotinamide adenine dinucleotide - reduced in the cytosol. L-threonine dehydrogenase (EC 1.1.1.103), encoded by 1169352.3.4544.peg.
- L-threonine -> 2-Oxobutanoate + Ammonium in the cytosol. L-Threonine Deaminase (EC 4.3.1.19), encoded by 1169352.3.3975_2.peg or 1169352.3.4722_3.peg.
- 3-phosphonatooxypyruvate(3-) + L-glutamate -> 2-Oxoglutarate + O-Phospho-L-serine in the cytosol. Phosphoserine Transaminase (EC 2.6.1.52), encoded by 1169352.3.2810_2.peg.
- Water + O-Phospho-L-serine -> hydrogenphosphate + L-serine in the cytosol. Phosphoserine Phosphatase (L-Serine) (EC 3.1.3.3), encoded by 1169352.3.454_4.peg.
- D-serine -> Ammonium + Pyruvate in the cytosol. d_Serine deaminase (EC 4.3.1.18), encoded by WP_000426427.1 or WEY_RS08460.

Genes: WEY_RS15935, 1169352.3.4306_2.peg, 1169352.3.18.peg, 1169352.3.475.peg, 1169352.3.4856.peg, WEY_RS19390, WEY_RS19395, WP_016230838.1, WP_001058802.1, WEY_RS02140, WEY_RS11415, WEY_RS15515, WP_000741518.1, WEY_RS21360, WP_000737348.1, WEY_RS19330, WEY_RS05995, WEY_RS05990, WEY_RS05985, WP_001028612.1, WEY_RS07775, WEY_RS20115, 1169352.3.3325.peg, 1169352.3.3831_5.peg, 1169352.3.4545_4.peg, 1169352.3.475_1.peg, 1169352.3.4856_1.peg, 1169352.3.476_6.peg, 1169352.3.2810_2.peg, 1169352.3.454_4.peg, WP_000426427.1, WEY_RS08460, 1169352.3.2899.peg, 1169352.3.4544.peg, 1169352.3.3975_2.peg, 1169352.3.4722_3.peg, 1169352.3.477.peg